One subsystem of Path2Models BMID000000142471, a genome-scale metabolic model of Methanoregula formicica (strain DSM 22288 / NBRC 105244 / SMSP): 11 reactions and 11 genes.
The model assigns no subsystems; reactions are grouped by the KEGG pathway of their KEGG reaction, so a group may be only a fragment of its pathway. Arrows are two-way because the pipeline did not curate directions.

reaction | equation | compartment | EC | gene rule | PMID
D-fructose-1,6-bisphosphate D-glyceraldehyde-3-phosphate-lyase (glycerone-phosphate-forming) | D-fructofuranose 1,6-bisphosphate(4-) ⇌ D-glyceraldehyde 3-phosphate + glycerone phosphate | intracellular | 4.1.2.13 | METFOR_RS07820 or METFOR_RS07825 or METFOR_RS07960 | -
D-Fructose-1,6-bisphosphate 1-phosphohydrolase | H2O + D-fructofuranose 1,6-bisphosphate(4-) ⇌ beta-D-fructofuranose 6-phosphate(2-) + phosphate | intracellular | 3.1.3.11 | METFOR_RS07965 | -
alpha-D-Glucose 6-phosphate ketol-isomerase | beta-D-fructofuranose 6-phosphate(2-) ⇌ alpha-D-glucose 6-phosphate(2-) | intracellular | 5.3.1.9 | METFOR_RS01670 | -
alpha-D-Glucose 6-phosphate ketol-isomerase | alpha-D-glucose 6-phosphate(2-) ⇌ beta-D-glucose 6-phosphate(2-) | intracellular | 5.1.3.15, 5.3.1.9 | METFOR_RS01670 | -
D-arabino-hex-3-ulose-6-phosphate isomerase | beta-D-fructofuranose 6-phosphate(2-) ⇌ D-arabino-hex-3-ulose 6-phosphate(2-) | intracellular | 5.3.1.27 | hxlB or hxlA | -
D-arabino-hex-3-ulose-6-phosphate formaldehyde-lyase (D-ribulose-5-phosphate-forming) | D-ribulose 5-phosphate(2-) + formaldehyde ⇌ D-arabino-hex-3-ulose 6-phosphate(2-) | intracellular | 4.1.2.-, 4.1.2.43 | METFOR_RS10070 or hxlA | -
ATP:D-fructose-6-phosphate 1-phosphotransferase | H(+) + D-fructofuranose 1,6-bisphosphate(4-) + ADP ⇌ ATP + beta-D-fructofuranose 6-phosphate(2-) | intracellular | 2.7.1.11 | METFOR_RS07965 | -
ADP:D-fructose-6-phosphate 1-phosphotransferase | H(+) + AMP + D-fructofuranose 1,6-bisphosphate(4-) ⇌ ADP + beta-D-fructofuranose 6-phosphate(2-) | intracellular | 2.7.1.146 | METFOR_RS07965 | -
ATP:D-ribose-5-phosphate diphosphotransferase | H(+) + AMP + 5-phosphoribosyl diphosphate ⇌ ATP + D-ribose 5-phosphate | intracellular | 2.7.6.1 | METFOR_RS01470 | -
D-ribose-5-phosphate aldose-ketose-isomerase | D-ribulose 5-phosphate(2-) ⇌ D-ribose 5-phosphate | intracellular | 5.3.1.20, 5.3.1.6 | rpiA | -
D-Ribose 1,5-phosphomutase | alpha-D-ribose 1-phosphate(2-) ⇌ D-ribose 5-phosphate | intracellular | 5.4.2.2, 5.4.2.7 | glmM | -

Subsystem: Pentose phosphate pathway